AGORA2 Mycobacterium abscessus 4S 0116 R: Arginine and proline metabolism
Organism: Mycobacterium abscessus 4S 0116 R
23 reactions and 31 genes.
Reactions are grouped by the subsystem they have in other AGORA2 strains.

- 5-Deoxyadenosine + H2O -> 5-deoxyribose + Adenine in the cytoplasm. 5-deoxyadenosine nuclosidase, no gene assigned.
- N-acetyl-L-glutamate(2-) + ATP -> N-acetyl-L-gamma-glutamyl phosphate(3-) + ADP in the cytoplasm. acetylglutamate kinase (EC 2.7.2.8), encoded by 1001725.3.275_19_1.peg. MetaNetX MNXR382.
- trans-Aconitate + S-Adenosyl-L-methionine -> E-3-carboxy-2-pentenedioate 6-methyl ester + S-Adenosyl-L-homocysteine in the cytoplasm. Trans-aconitate methyltransferase (EC 2.1.1.144), encoded by HJ96_RS10630. MetaNetX MNXR441.
- N(2)-acetyl-L-ornithine + 2-Oxoglutarate <-> 2-acetamido-5-oxopentanoate + L-glutamate in the cytoplasm. acetylornithine transaminase (EC 2.6.1.11), encoded by 1001725.3.274_7.peg. MetaNetX MNXR30610.
- ATP + L-glutamate -> ADP + L-Glutamate 5-phosphate in the cytoplasm. glutamate 5-kinase (EC 2.7.2.11), encoded by 1001725.3.1674.peg. MetaNetX MNXR32778.
- L-Glutamate 5-phosphate + H+ + NADPH <-> L-Glutamate 5-semialdehyde + NADP+ + phosphate in the cytoplasm. Glutamate-5-semialdehyde dehydrogenase, reversible (EC 1.2.1.41), encoded by 1001725.3.1680.peg. MetaNetX MNXR2454.
- Allophanate + H2O + 3 H+ -> 2 CO2 + 2 Ammonium in the cytoplasm. allophanate hydrolase (EC 3.5.1.54), encoded by HJ96_RS15060 or (HJ96_RS02605 and HJ96_RS02600). MetaNetX MNXR81667.
- 4-Guanidinobutanamide + H2O -> 4-Guanidinobutanoate + Ammonium in the cytoplasm. amidase (EC 3.5.1.4), encoded by HJ96_RS10760 or HJ96_RS12060. MetaNetX MNXR81677.
- H2O + 2-Phenylacetamide -> Ammonium + phenylacetate in the cytoplasm. amidase (EC 3.5.1.4), encoded by HJ96_RS12060 or HJ96_RS10760. MetaNetX MNXR81678.
- Acetamide + H2O -> Acetate + Ammonium in the cytoplasm. amidase (EC 3.5.1.4), encoded by HJ96_RS10760 or HJ96_RS12060. MetaNetX MNXR81680.
- Acrylamide + H2O -> acrylate + Ammonium in the cytoplasm. amidase (EC 3.5.1.4), encoded by HJ96_RS12060 or HJ96_RS10760. MetaNetX MNXR81681.
- L-arginine + H2O -> L-citrulline + Ammonium in the cytoplasm. Arginine deiminase (EC 3.5.3.6), encoded by HJ96_RS17225. MetaNetX MNXR81722.
- L-arginine + H+ -> agmatinium(2+) + CO2 in the cytoplasm. arginine decarboxylase (EC 4.1.1.19), encoded by HJ96_RS12155. MetaNetX MNXR778.
- agmatinium(2+) + H2O -> N-Carbamoylputrescine + Ammonium in the cytoplasm. Agmantine deiminase (EC 3.5.3.12), encoded by HJ96_RS19595 or HJ96_RS12065 or HJ96_RS13295. MetaNetX MNXR81576.
- 2-Oxoglutarate + erythro-4-hydroxy-L-glutamate(1-) -> 4-hydroxy-2-oxoglutarate(2-) + L-glutamate in the cytoplasm. L-Erythro-4-Hydroxyglutamate:2-Oxoglutarate Aminotransferase (EC 2.6.1.1), encoded by HJ96_RS22905 or HJ96_RS06775 or HJ96_RS18340 or HJ96_RS07965 or HJ96_RS16075. MetaNetX MNXR33771.
- 5-Methylthioadenosine + phosphate -> 5-Methylthio-5-deoxy-D-ribose 1-phosphate + Adenine in the cytoplasm. 5-Methylthioadenosine Phosphorylase (EC 2.4.2.28), encoded by HJ96_RS04920. Rhea 11855; KEGG R01402; MetaNetX MNXR101745.
- 5-Methylthio-D-ribose + ATP -> 5-Methylthio-5-deoxy-D-ribose 1-phosphate + ADP + H+ in the cytoplasm. 5-methylthioribose kinase (EC 2.7.1.100), encoded by HJ96_RS20790. MetaNetX MNXR3651.
- 2-Oxoglutarate + Ornithine -> L-Glutamate 5-semialdehyde + L-glutamate in the cytoplasm. ornithine transaminase (EC 2.6.1.13), encoded by HJ96_RS05520. MetaNetX MNXR32050.
- NADP+ + L-proline <-> 1-Pyrroline-5-carboxylate + 2 H+ + NADPH in the cytoplasm. L-ProlineNADP+ 5-oxidoreductase (EC 1.5.1.2), encoded by HJ96_RS04685. MetaNetX MNXR7299.
- NAD+ + L-proline -> 1-Pyrroline-5-carboxylate + 2 H+ + NADH in the cytoplasm. L-ProlineNAD+ 5-Oxidoreductase (EC 1.5.1.2, 1.5.99.8), encoded by HJ96_RS04685. Rhea 14108; KEGG R01248; MetaNetX MNXR102303.
- FAD + L-proline -> 1-Pyrroline-5-carboxylate + FADH2 + H+ in the cytoplasm. Proline Dehydrogenase (EC 1.5.-.-, 1.5.99.8), encoded by HJ96_RS16185. KEGG R10507; MetaNetX MNXR103187.
- trans-4-hydroxy-L-proline + FAD <-> L-1-Pyrroline-3-hydroxy-5-carboxylate + FADH2 + H+ in the cytoplasm. Proline dehydrogenase (trans-4-Hydroxy-L-proline) (EC 1.5.99.8), encoded by HJ96_RS16185. MetaNetX MNXR85051.
- H2O + 2 H+ + Urea -> CO2 + 2 Ammonium in the cytoplasm. urease (EC 3.5.1.5), encoded by (HJ96_RS21220 and HJ96_RS21225 and HJ96_RS21230) or (HJ96_RS21210 and unknown gene and HJ96_RS21215 and HJ96_RS21205). MetaNetX MNXR84402.

Genes: 1001725.3.275_19_1.peg, HJ96_RS10630, 1001725.3.274_7.peg, HJ96_RS19595, HJ96_RS12065, HJ96_RS13295, HJ96_RS15060, HJ96_RS02605, HJ96_RS02600, HJ96_RS10760, HJ96_RS12060, HJ96_RS17225, HJ96_RS12155, HJ96_RS22905, HJ96_RS06775, HJ96_RS18340, HJ96_RS07965, HJ96_RS16075, 1001725.3.1680.peg, 1001725.3.1674.peg, HJ96_RS04920, HJ96_RS20790, HJ96_RS05520, HJ96_RS04685, HJ96_RS16185, HJ96_RS21220, HJ96_RS21225, HJ96_RS21230, HJ96_RS21210, HJ96_RS21215, HJ96_RS21205